Cardiolipin Biosynthesis CL(a-13:0/18:2(9Z,11Z)/i-18:0/i-14:0) (SMP0043545, PW044449)

Organism: Homo sapiens
Category: Disease

Description
Cardiolipin (CL) is an important component of the inner mitochondrial membrane where it constitutes about 20% of the total lipid composition. It is essential for the optimal function of numerous enzymes that are involved in mitochondrial energy metabolism. (Wikipedia) Cardiolipin biosynthesis occurs mainly in the mitochondria, but there also exists an alternative synthesis route for CDP-diacylglycerol that takes place in the endoplasmic reticulum. This second route may supplement this pathway. All membrane-localized enzymes are coloured dark green in the image. First, dihydroxyacetone phosphate (or glycerone phosphate) from glycolysis is used by the cytosolic enzyme glycerol-3-phosphate dehydrogenase [NAD(+)] to synthesize sn-glycerol 3-phosphate. Second, the mitochondrial outer membrane enzyme glycerol-3-phosphate acyltransferase esterifies an acyl-group to the sn-1 position of sn-glycerol 3-phosphate to form 1-acyl-sn-glycerol 3-phosphate (lysophosphatidic acid or LPA). Third, the enzyme 1-acyl-sn-glycerol-3-phosphate acyltransferase converts LPA into phosphatidic acid (PA or 1,2-diacyl-sn-glycerol 3-phosphate) by esterifying an acyl-group to the sn-2 position of the glycerol backbone. PA is then transferred to the inner mitochondrial membrane to continue cardiolipin synthesis. Fourth, magnesium-dependent phosphatidate cytidylyltransferase catalyzes the conversion of PA into CDP-diacylglycerol. Fifth, CDP-diacylglycerol--glycerol-3-phosphate 3-phosphatidyltransferase synthesizes phosphatidylglycerophosphate (PGP). Sixth, phosphatidylglycerophosphatase and protein-tyrosine phosphatase dephosphorylates PGP to form phosphatidylglycerol (PG). Last, cardiolipin synthase catalyzes the synthesis of cardiolipin by transferring a phosphatidyl group from a second CDP-diacylglycerol to PG. It requires a divalent metal cation cofactor. Newly synthesized cardiolipins undergo remodeling, a process carried out by the enzyme tafazzin. A mutated tafazzin gene disrupts this post-synthetic remodeling and causes Barth syndrome (BTHS), an X-linked human disease (PMID: 16973164). BTHS patients seem to lack acyl specificity and consequently, many potential cardiolipin species can exist (PMID: 16226238).

Proteins
Phosphatidate cytidylyltransferase 2 (CDS2, O95674); Cardiolipin synthase (CRLS1, Q9UJA2); CDP-diacylglycerol--glycerol-3-phosphate 3-phosphatidyltransferase, mitochondrial (PGS1, Q32NB8); Glycerol-3-phosphate acyltransferase 1, mitochondrial (GPAM, Q9HCL2); Glycerol-3-phosphate dehydrogenase [NAD(+)], cytoplasmic (GPD1, P21695); Phosphatidylglycerophosphatase and protein-tyrosine phosphatase 1 (PTPMT1, Q8WUK0); 1-acyl-sn-glycerol-3-phosphate acyltransferase epsilon (AGPAT5, Q9NUQ2)

Metabolites
(9Z,11Z)-Octadecadienoyl-CoA; Anteisotridecanoyl-CoA; CDP-DG(a-13:0/18:2(9Z,11Z)); CDP-DG(i-18:0/i-14:0); CL(a-13:0/18:2(9Z,11Z)/i-18:0/i-14:0); Coenzyme A; Cytidine monophosphate; Cytidine triphosphate; Dihydroxyacetone phosphate; Glycerol 3-phosphate; Hydrogen Ion; LPA(a-13:0/0:0); NAD; NADH; PA(a-13:0/18:2(9Z,11Z)); PG(a-13:0/18:2(9Z,11Z)); PGP(a-13:0/18:2(9Z,11Z)); Phosphate; Pyrophosphate; Water

Reactions and transport
1. NADH + Dihydroxyacetone phosphate + Hydrogen Ion => NAD + Glycerol 3-phosphate; catalyst: Glycerol-3-phosphate dehydrogenase [NAD(+)], cytoplasmic (GPD1)
2. Anteisotridecanoyl-CoA + Glycerol 3-phosphate => Coenzyme A + LPA(a-13:0/0:0); catalyst: Glycerol-3-phosphate acyltransferase 1, mitochondrial (GPAM)
3. LPA(a-13:0/0:0) + (9Z,11Z)-Octadecadienoyl-CoA => Coenzyme A + PA(a-13:0/18:2(9Z,11Z)); catalyst: 1-acyl-sn-glycerol-3-phosphate acyltransferase epsilon (AGPAT5)
4. Cytidine triphosphate + PA(a-13:0/18:2(9Z,11Z)) => CDP-DG(a-13:0/18:2(9Z,11Z)) + Pyrophosphate; catalyst: Phosphatidate cytidylyltransferase 2 (CDS2); EC 2.7.7.41
5. CDP-DG(a-13:0/18:2(9Z,11Z)) + Glycerol 3-phosphate => Cytidine monophosphate + PGP(a-13:0/18:2(9Z,11Z)); catalyst: CDP-diacylglycerol--glycerol-3-phosphate 3-phosphatidyltransferase, mitochondrial (PGS1); EC 2.7.8.5
6. Water + PGP(a-13:0/18:2(9Z,11Z)) => PG(a-13:0/18:2(9Z,11Z)) + Phosphate; catalyst: Phosphatidylglycerophosphatase and protein-tyrosine phosphatase 1 (PTPMT1)
7. PG(a-13:0/18:2(9Z,11Z)) + CDP-DG(i-18:0/i-14:0) => Cytidine monophosphate + CL(a-13:0/18:2(9Z,11Z)/i-18:0/i-14:0); catalyst: Cardiolipin synthase (CRLS1)

Linked pathways
Glycolysis via Dihydroxyacetone phosphate

References
PMID 16678169, PMID 21173190, PMID 22409430, PMID 18238778, PMID 16460752, PMID 24549054, PMID 7772607, PMID 14702039, PMID 17974005